One subsystem of SRR9206303.asm1 (Gibbons-Lab/2021_microbiome_course_data), a genome-scale metabolic model of an organism or community that the file does not name: 26 reactions and 21 genes.
The model file names no subsystems; reactions are grouped by the subsystem or pathway that their identifiers have in BiGG, VMH, KEGG or MetaCyc, so a group may be only a fragment of its pathway.

reaction | equation | compartment | EC | gene rule | PMID
4-aminobutyrate transaminase | 4-Aminobutanoate + 2-Oxoglutarate => L-Glutamate + Succinic semialdehyde | cytosol | 2.6.1.19 | k141_74_146 | -
Acetylornithine transaminase | N2-Acetyl-L-ornithine + 2-Oxoglutarate <=> N-Acetyl-L-glutamate 5-semialdehyde + L-Glutamate | cytosol | 2.6.1.11 | k141_74_146 or k141_78_290 | -
N-acetyl-g-glutamyl-phosphate reductase | N-Acetyl-L-glutamate 5-semialdehyde + NADP+ + Phosphate <=> N-Acetyl-L-glutamyl 5-phosphate + H+ + NADPH | cytosol | 1.2.1.38 | k141_74_118 | -
Glutamate 5-kinase | ATP + L-Glutamate => ADP + L-Glutamate 5-phosphate | cytosol | 2.7.2.11 | k141_22_63 or k141_22_64 | -
Glutamate-5-semialdehyde dehydrogenase | L-Glutamate 5-phosphate + H+ + NADPH => L-Glutamate 5-semialdehyde + NADP+ + Phosphate | cytosol | 1.2.1.41 | k141_22_63 | -
L-glutamate 5-semialdehyde dehydratase (spontaneous) | L-Glutamate 5-semialdehyde => 1-Pyrroline-5-carboxylate + H2O + H+ | cytosol | - | none (spontaneous) | -
Pyrroline-5-carboxylate reductase | 1-Pyrroline-5-carboxylate + 2 H+ + NADPH => NADP+ + L-Proline | cytosol | 1.5.1.2 | k141_42_115 | -
Ornithine cyclodeaminase | Ornithine <=> Ammonium + L-Proline | cytosol | 4.3.1.12 | k141_74_126 | -
Pyrroline-5-carboxylate reductase(nadh) | 1-Pyrroline-5-carboxylate + 2 H+ + NADH => NAD+ + L-Proline | cytosol | 1.5.1.2, 1.5.99.8 | k141_42_115 | -
Ornithine transaminase | 2-Oxoglutarate + Ornithine <=> L-Glutamate 5-semialdehyde + L-Glutamate | cytosol | 2.6.1.13 | k141_74_146 or k141_78_290 | -
Glutamate 5 semialdehyde dehydrogenase | L-Glutamate 5-phosphate + H+ + NADH => L-Glutamate 5-semialdehyde + NAD+ + Phosphate | cytosol | 1.2.1.41 | k141_22_63 | -
Acetylglutamate kinase | N-Acetyl-L-glutamate + ATP => N-Acetyl-L-glutamyl 5-phosphate + ADP | cytosol | 2.7.2.8 | k141_74_148 | -
Acetylornithine deacetylase | N2-Acetyl-L-ornithine + H2O => Acetate + Ornithine | cytosol | 3.5.1.14, 3.5.1.16 | k141_68_48 | -
Ornithine carbamoyltransferase | Carbamoyl phosphate + Ornithine <=> L-Citrulline + H+ + Phosphate | cytosol | 2.1.3.3 | k141_35_36 or k141_74_147 | -
Argininosuccinate synthase | L-Aspartate + ATP + L-Citrulline => AMP + N(omega)-(L-Arginino)succinate + H+ + Diphosphate | cytosol | 6.3.4.5 | k141_74_117 or k141_74_150 | -
Argininosuccinate lyase | N(omega)-(L-Arginino)succinate <=> L-Arginine + Fumarate | cytosol | 4.3.2.1 | k141_74_150 | -
Arginine decarboxylase | L-Arginine + H+ => Agmatine + CO2 | cytosol | 4.1.1.19 | k141_42_19 | -
Agmatinase | Agmatine + H2O => Putrescine + Urea | cytosol | 3.5.3.11 | k141_79_44 | -
Putrescine Transaminase | 2-Oxoglutarate + Putrescine => 4-Aminobutanal + L-Glutamate | cytosol | 2.6.1.29, 2.6.1.82 | k141_78_290 | -
Arginine racemase | L-Arginine <=> D-Arginine | cytosol | - | k141_0_40 | -
Ornithine Decarboxylase | H+ + Ornithine => CO2 + Putrescine | cytosol | 4.1.1.17 | k141_42_19 | -
Aminopeptidase (pro-gly) | H2O + L-Prolinylglycine => Glycine + L-Proline | cytosol | - | k141_71_13 | -
Carbamoyl-phosphate synthase (glutamine-hydrolysing) | 2 ATP + L-Glutamine + H2O + Bicarbonate => 2 ADP + Carbamoyl phosphate + L-Glutamate + 2 H+ + Phosphate | cytosol | 6.3.5.5 | k141_35_36 or k141_35_43 or k141_35_44 or (k141_35_43 and k141_35_44) | -
L hydroxyproline reductase  NADP | L 1 Pyrroline 3 hydroxy 5 carboxylate + 2 H+ + NADPH <=> Trans 4 Hydroxy L proline + NADP+ | cytosol | 1.5.1.12, 1.5.1.2 | - | -
L-1-pyrroline-3-hydroxy-5-carboxylate dehydrogenase | L 1 Pyrroline 3 hydroxy 5 carboxylate + 2 H2O + NAD+ => L erythro 4 Hydroxyglutamate + H+ + NADH | cytosol | 1.2.1.88, 1.5.1.12 | - | -
L erythro 4 Hydroxyglutamate2 oxoglutarate aminotransferase | 2-Oxoglutarate + L erythro 4 Hydroxyglutamate => 4 Hydroxy 2 oxoglutarate + L-Glutamate | cytosol | 2.6.1.23 | k141_67_24 or k141_79_20 | -

Genes: k141_74_146, k141_74_148, k141_68_48, k141_78_290, k141_79_44, k141_74_118, k141_71_13, k141_42_19, k141_0_40, k141_74_150, k141_74_117, k141_35_36, k141_35_43, k141_35_44, k141_67_24, k141_79_20, k141_22_63, k141_22_64, k141_74_147, k141_74_126, k141_42_115

Subsystem: Arginine and proline metabolism